One subsystem of EMBL GEMs Dorea longicatena DSM 13814, a genome-scale metabolic model of Dorea longicatena DSM 13814: 86 reactions and 16 genes.
The model file names no subsystems; reactions are grouped by the subsystem or pathway that their identifiers have in BiGG, VMH, KEGG or MetaCyc, so a group may be only a fragment of its pathway.

1. 2-acyl-glycerophospho-ethanolamine acyltransferase (n-C12:0)
   2-Acyl-sn-glycero-3-phosphoethanolamine (n-C12:0) + ATP + Dodecanoate (n-C12:0) → AMP + Phosphatidylethanolamine (didodecanoyl, n-C12:0) + Diphosphate  (cytosol)

2. 2-acyl-glycerophospho-ethanolamine acyltransferase (n-C14:0)
   2-Acyl-sn-glycero-3-phosphoethanolamine (n-C14:0) + ATP + Tetradecanoate (n-C14:0) → AMP + Phosphatidylethanolamine (ditetradecanoyl, n-C14:0) + Diphosphate  (cytosol)

3. 2-acyl-glycerophospho-ethanolamine acyltransferase (n-C16:0), EC 2.3.1.40
   2-Acyl-sn-glycero-3-phosphoethanolamine (n-C16:0) + ATP + Hexadecanoate (n-C16:0) → AMP + Phosphatidylethanolamine (dihexadecanoyl, n-C16:0) + Diphosphate  (cytosol)

4. 2-acyl-glycerophospho-ethanolamine acyltransferase (n-C16:1)
   2-Acyl-sn-glycero-3-phosphoethanolamine (n-C16:1) + ATP + Hexadecenoate (n-C16:1) → AMP + Phosphatidylethanolamine (dihexadec-9enoyl, n-C16:1) + Diphosphate  (cytosol)

5. 2-acyl-glycerophospho-ethanolamine acyltransferase (n-C18:0), EC 2.3.1.40
   2-Acyl-sn-glycero-3-phosphoethanolamine (n-C18:0) + ATP + Octadecanoate (n-C18:0) → AMP + Phosphatidylethanolamine (dioctadecanoyl, n-C18:0) + Diphosphate  (cytosol)

6. Acyl-(acyl carrier protein):phosphate acyltransferase (C14:1)
   H+ + Phosphate + Cis-tetradec-7-enoyl-[acyl-carrier protein] (n-C14:1) → Acyl carrier protein + Tetradecanoyl-phosphate (n-C14:1)  (cytosol)

7. Acyl-phosphate:glycerol-3-phosphate acyltransferase (C14:1)
   Glycerol 3-phosphate + Tetradecanoyl-phosphate (n-C14:1) → 1-tetradec-7-enoyl-sn-glycerol 3-phosphate + H+ + Phosphate  (cytosol)
   Genes: plsY

8. 1-tetradec-7-enoyl-sn-glycerol 3-phosphate O-acyltransferase (n-C14:1), EC 2.3.1.51
   1-tetradec-7-enoyl-sn-glycerol 3-phosphate + Cis-tetradec-7-enoyl-[acyl-carrier protein] (n-C14:1) → Acyl carrier protein + 1,2-ditetradec-7-enoyl-sn-glycerol 3-phosphate  (cytosol)
   Genes: NQ508_RS00050

9. CDP-diacylglycerol synthetase (n-C14:1), EC 2.7.7.41
   CTP + H+ + 1,2-ditetradec-7-enoyl-sn-glycerol 3-phosphate → CDP-1,2-ditetradec-7-enoylglycerol + Diphosphate  (cytosol)
   Genes: NQ508_RS05740

10. Phosphatidylglycerol synthase (n-C14:1)
   CDP-1,2-ditetradec-7-enoylglycerol + Glycerol 3-phosphate → CMP + H+ + Phosphatidylglycerophosphate (ditetradec-7-enoyl, n-C14:1)  (cytosol)
   Genes: NQ508_RS13890

11. Acylphosphatase (C14:1)
   H2O + Tetradecanoyl-phosphate (n-C14:1) → 2 H+ + Phosphate + Tetradecenoate (n-C14:1)  (cytosol)
   Genes: NQ508_RS03460

12. 2-acyl-glycerophospho-ethanolamine acyltransferase (n-C14:1)
   2-Acyl-sn-glycero-3-phosphoethanolamine (n-C14:1) + ATP + Tetradecenoate (n-C14:1) → AMP + Phosphatidylethanolamine (ditetradec-7-enoyl, n-C14:1) + Diphosphate  (cytosol)

13. 2-acyl-glycerophospho-glycerol acyltransferase (n-C14:1)
   2-Acyl-sn-glycero-3-phosphoglycerol (n-C14:1) + ATP + Tetradecenoate (n-C14:1) → AMP + Phosphatidylglycerol (ditetradec-7-enoyl, n-C14:1) + Diphosphate  (cytosol)

14. Diacylglycerol kinase (n-C18:0)
   1,2-Diacyl-sn-glycerol (dioctadecanoyl, n-C18:0) + ATP → ADP + H+ + 1,2-dioctadecanoyl-sn-glycerol 3-phosphate  (cytosol)
   Genes: NQ508_RS02625

15. CDP-diacylglycerol synthetase (n-C18:0), EC 2.7.7.41
   CTP + H+ + 1,2-dioctadecanoyl-sn-glycerol 3-phosphate → CDP-1,2-dioctadecanoylglycerol + Diphosphate  (cytosol)
   Genes: NQ508_RS05740 or NQ508_RS07670

16. Phosphatidylglycerol synthase (n-C18:0), EC 2.7.8.5
   CDP-1,2-dioctadecanoylglycerol + Glycerol 3-phosphate → CMP + H+ + Phosphatidylglycerophosphate (dioctadecanoyl, n-C18:0)  (cytosol)
   Genes: pgsA or NQ508_RS13890

17. Phosphatidylglycerol phosphate phosphatase (n-C18:0), EC 3.1.3.27
   H2O + Phosphatidylglycerophosphate (dioctadecanoyl, n-C18:0) → Phosphatidylglycerol (dioctadecanoyl, n-C18:0) + Phosphate  (cytosol)

18. Lysophospholipase L2 (2-acylglycerophosphoglycerol, n-C14:1)
   2-Acyl-sn-glycero-3-phosphoglycerol (n-C14:1) + H2O → Glycerophosphoglycerol + H+ + Tetradecenoate (n-C14:1)  (cytosol)

19. Glycerophosphodiester phosphodiesterase (Glycerophosphoglycerol), EC 3.1.4.46
   Glycerophosphoglycerol + H2O → Glycerol + Glycerol 3-phosphate + H+  (cytosol)
   Genes: NQ508_RS02620 or NQ508_RS13310

20. Glycerol-3-phosphate acyltransferase (C12:0), EC 2.3.1.15
   Dodecanoyl-ACP (n-C12:0ACP) + Glycerol 3-phosphate → 1-dodecanoyl-sn-glycerol 3-phosphate + Acyl carrier protein  (cytosol)
   Genes: plsX

21. 1-tetradecanoyl-sn-glycerol 3-phosphate O-acyltransferase (n-C12:0), EC 2.3.1.51
   1-dodecanoyl-sn-glycerol 3-phosphate + Dodecanoyl-ACP (n-C12:0ACP) → Acyl carrier protein + 1,2-didodecanoyl-sn-glycerol 3-phosphate  (cytosol)
   Genes: NQ508_RS01290 or NQ508_RS00050

22. CDP-diacylglycerol synthetase (n-C12:0), EC 2.7.7.41
   CTP + H+ + 1,2-didodecanoyl-sn-glycerol 3-phosphate → CDP-1,2-didodecanoylglycerol + Diphosphate  (cytosol)
   Genes: NQ508_RS05740 or NQ508_RS07670

23. Phosphatidylglycerol synthase (n-C12:0), EC 2.7.8.5
   CDP-1,2-didodecanoylglycerol + Glycerol 3-phosphate → CMP + H+ + Phosphatidylglycerophosphate (didodecanoyl, n-C12:0)  (cytosol)
   Genes: pgsA or NQ508_RS13890

24. Phosphatidylglycerol phosphate phosphatase (n-C14:0), EC 3.1.3.27
   H2O + Phosphatidylglycerophosphate (didodecanoyl, n-C12:0) → Phosphatidylglycerol (didodecanoyl, n-C12:0) + Phosphate  (cytosol)

25. Glycerol-3-phosphate acyltransferase (C14:0), EC 2.3.1.15
   Glycerol 3-phosphate + Myristoyl-ACP (n-C14:0ACP) → 1-tetradecanoyl-sn-glycerol 3-phosphate + Acyl carrier protein  (cytosol)
   Genes: plsX

26. 1-tetradecanoyl-sn-glycerol 3-phosphate O-acyltransferase (n-C14:0), EC 2.3.1.51
   1-tetradecanoyl-sn-glycerol 3-phosphate + Myristoyl-ACP (n-C14:0ACP) → Acyl carrier protein + 1,2-ditetradecanoyl-sn-glycerol 3-phosphate  (cytosol)
   Genes: NQ508_RS01290 or NQ508_RS00050

27. CDP-diacylglycerol synthetase (n-C14:0), EC 2.7.7.41
   CTP + H+ + 1,2-ditetradecanoyl-sn-glycerol 3-phosphate → CDP-1,2-ditetradecanoylglycerol + Diphosphate  (cytosol)
   Genes: NQ508_RS05740 or NQ508_RS07670

28. Phosphatidylglycerol synthase (n-C14:0)
   CDP-1,2-ditetradecanoylglycerol + Glycerol 3-phosphate → CMP + H+ + Phosphatidylglycerophosphate (ditetradecanoyl, n-C14:0)  (cytosol)
   Genes: pgsA or NQ508_RS13890

29. Phosphatidylglycerol phosphate phosphatase (n-C14:0)
   H2O + Phosphatidylglycerophosphate (ditetradecanoyl, n-C14:0) → Phosphatidylglycerol (ditetradecanoyl, n-C14:0) + Phosphate  (cytosol)

30. Glycerol-3-phosphate acyltransferase (C16:0), EC 2.3.1.15
   Glycerol 3-phosphate + Palmitoyl-ACP (n-C16:0ACP) → 1-hexadecanoyl-sn-glycerol 3-phosphate + Acyl carrier protein  (cytosol)
   Genes: plsX

31. 1-hexadecanoyl-sn-glycerol 3-phosphate O-acyltransferase (n-C16:0), EC 2.3.1.51
   1-hexadecanoyl-sn-glycerol 3-phosphate + Palmitoyl-ACP (n-C16:0ACP) → Acyl carrier protein + 1,2-dihexadecanoyl-sn-glycerol 3-phosphate  (cytosol)
   Genes: NQ508_RS01290 or NQ508_RS00050

32. CDP-diacylglycerol synthetase (n-C16:0), EC 2.7.7.41
   CTP + H+ + 1,2-dihexadecanoyl-sn-glycerol 3-phosphate → CDP-1,2-dihexadecanoylglycerol + Diphosphate  (cytosol)
   Genes: NQ508_RS05740 or NQ508_RS07670

33. Phosphatidylglycerol synthase (n-C16:0), EC 2.7.8.5
   CDP-1,2-dihexadecanoylglycerol + Glycerol 3-phosphate → CMP + H+ + Phosphatidylglycerophosphate (dihexadecanoyl, n-C16:0)  (cytosol)
   Genes: pgsA or NQ508_RS13890

34. Phosphatidylglycerol phosphate phosphatase (n-C16:0), EC 3.1.3.27
   H2O + Phosphatidylglycerophosphate (dihexadecanoyl, n-C16:0) → Phosphatidylglycerol (dihexadecanoyl, n-C16:0) + Phosphate  (cytosol)

35. Glycerol-3-phosphate acyltransferase (C16:1), EC 2.3.1.15
   Glycerol 3-phosphate + Cis-hexadec-9-enoyl-[acyl-carrier protein] (n-C16:1) → 1-hexadec-9-enoyl-sn-glycerol 3-phosphate + Acyl carrier protein  (cytosol)
   Genes: plsX

36. 1-hexadec-7-enoyl-sn-glycerol 3-phosphate O-acyltransferase (n-C16:1), EC 2.3.1.51
   1-hexadec-9-enoyl-sn-glycerol 3-phosphate + Cis-hexadec-9-enoyl-[acyl-carrier protein] (n-C16:1) → Acyl carrier protein + 1,2-dihexadec-9-enoyl-sn-glycerol 3-phosphate  (cytosol)
   Genes: NQ508_RS01290 or NQ508_RS00050

37. CDP-diacylglycerol synthetase (n-C16:1), EC 2.7.7.41
   CTP + H+ + 1,2-dihexadec-9-enoyl-sn-glycerol 3-phosphate → CDP-1,2-dihexadec-9-enoylglycerol + Diphosphate  (cytosol)
   Genes: NQ508_RS05740 or NQ508_RS07670

38. Phosphatidylglycerol synthase (n-C16:1), EC 2.7.8.5
   CDP-1,2-dihexadec-9-enoylglycerol + Glycerol 3-phosphate → CMP + H+ + Phosphatidylglycerophosphate (dihexadec-9-enoyl, n-C16:1)  (cytosol)
   Genes: pgsA or NQ508_RS13890

39. Phosphatidylglycerol phosphate phosphatase (n-C16:1), EC 3.1.3.27
   H2O + Phosphatidylglycerophosphate (dihexadec-9-enoyl, n-C16:1) → Phosphatidylglycerol (dihexadec-9-enoyl, n-C16:1) + Phosphate  (cytosol)

40. Glycerol-3-phosphate acyltransferase (C18:0), EC 2.3.1.15
   Glycerol 3-phosphate + Octadecanoyl-ACP (n-C18:0ACP) → 1-octadecanoyl-sn-glycerol 3-phosphate + Acyl carrier protein  (cytosol)
   Genes: plsX

41. 1-octadecanoyl-sn-glycerol 3-phosphate O-acyltransferase (n-C18:0), EC 2.3.1.51
   1-octadecanoyl-sn-glycerol 3-phosphate + Octadecanoyl-ACP (n-C18:0ACP) → Acyl carrier protein + 1,2-dioctadecanoyl-sn-glycerol 3-phosphate  (cytosol)
   Genes: NQ508_RS01290 or NQ508_RS00050

42. Glycerol-3-phosphate acyltransferase (C18:1), EC 2.3.1.15
   Glycerol 3-phosphate + Cis-octadec-11-enoyl-[acyl-carrier protein] (n-C18:1) → 1-octadec-11-enoyl-sn-glycerol 3-phosphate + Acyl carrier protein  (cytosol)
   Genes: plsX

43. 1-octadec-7-enoyl-sn-glycerol 3-phosphate O-acyltransferase (n-C18:1), EC 2.3.1.51
   1-octadec-11-enoyl-sn-glycerol 3-phosphate + Cis-octadec-11-enoyl-[acyl-carrier protein] (n-C18:1) → Acyl carrier protein + 1,2-dioctadec-11-enoyl-sn-glycerol 3-phosphate  (cytosol)
   Genes: NQ508_RS01290 or NQ508_RS00050

44. CDP-diacylglycerol synthetase (n-C18:1), EC 2.7.7.41
   CTP + H+ + 1,2-dioctadec-11-enoyl-sn-glycerol 3-phosphate → CDP-1,2-dioctadec-11-enoylglycerol + Diphosphate  (cytosol)
   Genes: NQ508_RS05740 or NQ508_RS07670

45. Phosphatidylglycerol synthase (n-C18:1), EC 2.7.8.5
   CDP-1,2-dioctadec-11-enoylglycerol + Glycerol 3-phosphate → CMP + H+ + Phosphatidylglycerophosphate (dioctadec-11-enoyl, n-C18:1)  (cytosol)
   Genes: pgsA or NQ508_RS13890

46. Phosphatidylglycerol phosphate phosphatase (n-C18:1), EC 3.1.3.27
   H2O + Phosphatidylglycerophosphate (dioctadec-11-enoyl, n-C18:1) → Phosphatidylglycerol (dioctadec-11-enoyl, n-C18:1) + Phosphate  (cytosol)

47. Glycerol-3-phosphate dehydrogenase (NAD), EC 1.1.1.94
   Glycerol 3-phosphate + NAD+ ⇌ Dihydroxyacetone phosphate + H+ + NADH  (cytosol)
   Genes: NQ508_RS01910 or NQ508_RS06305

48. Phosphatidylglycerol phosphate phosphatase (periplasm, n-C14:0), EC 3.1.3.27
   H2O + Phosphatidylglycerophosphate (didodecanoyl, n-C12:0) → Phosphatidylglycerol (didodecanoyl, n-C12:0) + Phosphate  (periplasm)

49. Cardiolipin synthase (periplasmic, n-C12:0)
   2 Phosphatidylglycerol (didodecanoyl, n-C12:0) ⇌ Cardiolipin (tetradodecanoyl, n-C12:0) + Glycerol  (periplasm)
   Genes: NQ508_RS13910 or NQ508_RS03235

50. Cardiolipin hydrolase (periplasm, n-C12:0)
   Cardiolipin (tetradodecanoyl, n-C12:0) + H2O → H+ + 1,2-didodecanoyl-sn-glycerol 3-phosphate + Phosphatidylglycerol (didodecanoyl, n-C12:0)  (periplasm)

51. Phospholipase A2 (phosphatidate, n-C12:0) (periplasm), EC 3.1.1.4
   H2O + 1,2-didodecanoyl-sn-glycerol 3-phosphate → 1-dodecanoyl-sn-glycerol 3-phosphate + Dodecanoate (n-C12:0) + H+  (periplasm)

52. Lysophospholipase L1 (2-acylglycerophosphotidate, n-C12:0) (periplasm), EC 3.1.1.5
   1-dodecanoyl-sn-glycerol 3-phosphate + H2O → Dodecanoate (n-C12:0) + Glycerol 3-phosphate + H+  (periplasm)

53. Cardiolipin synthase (periplasmic, n-C14:0)
   2 Phosphatidylglycerol (ditetradecanoyl, n-C14:0) ⇌ Cardiolipin (tetratetradecanoyl, n-C14:0) + Glycerol  (periplasm)
   Genes: NQ508_RS13910 or NQ508_RS03235

54. Cardiolipin hydrolase (periplasm, n-C14:0)
   Cardiolipin (tetratetradecanoyl, n-C14:0) + H2O → H+ + 1,2-ditetradecanoyl-sn-glycerol 3-phosphate + Phosphatidylglycerol (ditetradecanoyl, n-C14:0)  (periplasm)

55. Phospholipase A2 (phosphatidate, n-C14:0) (periplasm), EC 3.1.1.4
   H2O + 1,2-ditetradecanoyl-sn-glycerol 3-phosphate → 1-tetradecanoyl-sn-glycerol 3-phosphate + H+ + Tetradecanoate (n-C14:0)  (periplasm)

56. Lysophospholipase L1 (2-acylglycerophosphotidate, n-C14:0) (periplasm), EC 3.1.1.5
   1-tetradecanoyl-sn-glycerol 3-phosphate + H2O → Glycerol 3-phosphate + H+ + Tetradecanoate (n-C14:0)  (periplasm)

57. Cardiolipin synthase (periplasmic, n-C16:0)
   2 Phosphatidylglycerol (dihexadecanoyl, n-C16:0) ⇌ Cardiolipin (tetrahexadecanoyl, n-C16:0) + Glycerol  (periplasm)
   Genes: NQ508_RS13910 or NQ508_RS03235

58. Cardiolipin hydrolase (periplasm, n-C16:0)
   Cardiolipin (tetrahexadecanoyl, n-C16:0) + H2O → H+ + 1,2-dihexadecanoyl-sn-glycerol 3-phosphate + Phosphatidylglycerol (dihexadecanoyl, n-C16:0)  (periplasm)

59. Phospholipase A2 (phosphatidate, n-C16:0) (periplasm), EC 3.1.1.4
   H2O + 1,2-dihexadecanoyl-sn-glycerol 3-phosphate → 1-hexadecanoyl-sn-glycerol 3-phosphate + H+ + Hexadecanoate (n-C16:0)  (periplasm)

60. Lysophospholipase L1 (2-acylglycerophosphotidate, n-C16:0) (periplasm), EC 3.1.1.5
   1-hexadecanoyl-sn-glycerol 3-phosphate + H2O → Glycerol 3-phosphate + H+ + Hexadecanoate (n-C16:0)  (periplasm)

61. Cardiolipin synthase (periplasmic, n-C16:1)
   2 Phosphatidylglycerol (dihexadec-9-enoyl, n-C16:1) ⇌ Cardiolipin (tetrahexadec-9-enoyl, n-C16:1) + Glycerol  (periplasm)
   Genes: NQ508_RS13910 or NQ508_RS03235

62. Cardiolipin hydrolase (periplasm, n-C16:1)
   Cardiolipin (tetrahexadec-9-enoyl, n-C16:1) + H2O → H+ + 1,2-dihexadec-9-enoyl-sn-glycerol 3-phosphate + Phosphatidylglycerol (dihexadec-9-enoyl, n-C16:1)  (periplasm)

63. Phospholipase A2 (phosphatidate, n-C16:1) (periplasm)
   H2O + 1,2-dihexadec-9-enoyl-sn-glycerol 3-phosphate → 1-hexadec-9-enoyl-sn-glycerol 3-phosphate + H+ + Hexadecenoate (n-C16:1)  (periplasm)

64. Lysophospholipase L1 (2-acylglycerophosphotidate, n-C16:1) (periplasm)
   1-hexadec-9-enoyl-sn-glycerol 3-phosphate + H2O → Glycerol 3-phosphate + H+ + Hexadecenoate (n-C16:1)  (periplasm)

65. Cardiolipin synthase (periplasmic, n-C18:0)
   2 Phosphatidylglycerol (dioctadecanoyl, n-C18:0) ⇌ Cardiolipin (tetraoctadecanoyl, n-C18:0) + Glycerol  (periplasm)
   Genes: NQ508_RS13910 or NQ508_RS03235

66. Cardiolipin hydrolase (periplasm, n-C18:0)
   Cardiolipin (tetraoctadecanoyl, n-C18:0) + H2O → H+ + 1,2-dioctadecanoyl-sn-glycerol 3-phosphate + Phosphatidylglycerol (dioctadecanoyl, n-C18:0)  (periplasm)

67. Phosphatidate phosphatase (periplasmic, n-C18:0)
   H2O + 1,2-dioctadecanoyl-sn-glycerol 3-phosphate → 1,2-Diacyl-sn-glycerol (dioctadecanoyl, n-C18:0) + Phosphate  (periplasm)

68. Phospholipase A2 (phosphatidate, n-C18:0) (periplasm), EC 3.1.1.4
   H2O + 1,2-dioctadecanoyl-sn-glycerol 3-phosphate → 1-octadecanoyl-sn-glycerol 3-phosphate + H+ + Octadecanoate (n-C18:0)  (periplasm)

69. Lysophospholipase L1 (2-acylglycerophosphotidate, n-C18:0) (periplasm), EC 3.1.1.5
   1-octadecanoyl-sn-glycerol 3-phosphate + H2O → Glycerol 3-phosphate + H+ + Octadecanoate (n-C18:0)  (periplasm)

70. Cardiolipin synthase (periplasmic, n-C18:1)
   2 Phosphatidylglycerol (dioctadec-11-enoyl, n-C18:1) ⇌ Cardiolipin (tetraoctadec-11-enoyl, n-C18:1) + Glycerol  (periplasm)
   Genes: NQ508_RS13910 or NQ508_RS03235

71. Cardiolipin hydrolase (periplasm, n-C18:1)
   Cardiolipin (tetraoctadec-11-enoyl, n-C18:1) + H2O → H+ + 1,2-dioctadec-11-enoyl-sn-glycerol 3-phosphate + Phosphatidylglycerol (dioctadec-11-enoyl, n-C18:1)  (periplasm)

72. Phospholipase A2 (phosphatidate, n-C18:1) (periplasm)
   H2O + 1,2-dioctadec-11-enoyl-sn-glycerol 3-phosphate → 1-octadec-11-enoyl-sn-glycerol 3-phosphate + H+ + Octadecenoate (n-C18:1)  (periplasm)

73. Lysophospholipase L1 (2-acylglycerophosphotidate, n-C18:1) (periplasm)
   1-octadec-11-enoyl-sn-glycerol 3-phosphate + H2O → Glycerol 3-phosphate + H+ + Octadecenoate (n-C18:1)  (periplasm)

74. Phosphatidylglycerol phosphate phosphatase (periplasm, n-C14:0)
   H2O + Phosphatidylglycerophosphate (ditetradecanoyl, n-C14:0) → Phosphatidylglycerol (ditetradecanoyl, n-C14:0) + Phosphate  (periplasm)

75. Phosphatidylglycerol phosphate phosphatase (periplasm, n-C14:1)
   H2O + Phosphatidylglycerophosphate (ditetradec-7-enoyl, n-C14:1) → Phosphatidylglycerol (ditetradec-7-enoyl, n-C14:1) + Phosphate  (periplasm)

76. Phospholipase A1 (phosphatidylglycerol, n-C14:1) (periplasm)
   H2O + Phosphatidylglycerol (ditetradec-7-enoyl, n-C14:1) → 2-Acyl-sn-glycero-3-phosphoglycerol (n-C14:1) + H+ + Tetradecenoate (n-C14:1)  (periplasm)

77. Phosphatidylglycerol phosphate phosphatase (periplasm, n-C16:0), EC 3.1.3.27
   H2O + Phosphatidylglycerophosphate (dihexadecanoyl, n-C16:0) → Phosphatidylglycerol (dihexadecanoyl, n-C16:0) + Phosphate  (periplasm)

78. Phosphatidylglycerol phosphate phosphatase (periplasm, n-C16:1), EC 3.1.3.27
   H2O + Phosphatidylglycerophosphate (dihexadec-9-enoyl, n-C16:1) → Phosphatidylglycerol (dihexadec-9-enoyl, n-C16:1) + Phosphate  (periplasm)

79. Phosphatidylglycerol phosphate phosphatase (periplasm, n-C18:0), EC 3.1.3.27
   H2O + Phosphatidylglycerophosphate (dioctadecanoyl, n-C18:0) → Phosphatidylglycerol (dioctadecanoyl, n-C18:0) + Phosphate  (periplasm)

80. Phosphatidylglycerol phosphate phosphatase (periplasm, n-C18:1), EC 3.1.3.27
   H2O + Phosphatidylglycerophosphate (dioctadec-11-enoyl, n-C18:1) → Phosphatidylglycerol (dioctadec-11-enoyl, n-C18:1) + Phosphate  (periplasm)

81. Phospholipase A1 (phosphatidylethanolamine, n-C12:0) (periplasm)
   H2O + Phosphatidylethanolamine (didodecanoyl, n-C12:0) → 2-Acyl-sn-glycero-3-phosphoethanolamine (n-C12:0) + Dodecanoate (n-C12:0) + H+  (periplasm)

82. Phospholipase A1 (phosphatidylethanolamine, n-C14:0) (periplasm)
   H2O + Phosphatidylethanolamine (ditetradecanoyl, n-C14:0) → 2-Acyl-sn-glycero-3-phosphoethanolamine (n-C14:0) + H+ + Tetradecanoate (n-C14:0)  (periplasm)

83. Phospholipase A1 (phosphatidylethanolamine, n-C14:1) (periplasm)
   H2O + Phosphatidylethanolamine (ditetradec-7-enoyl, n-C14:1) → 2-Acyl-sn-glycero-3-phosphoethanolamine (n-C14:1) + H+ + Tetradecenoate (n-C14:1)  (periplasm)

84. Phospholipase A1 (phosphatidylethanolamine, n-C16:0) (periplasm), EC 3.1.1.32
   H2O + Phosphatidylethanolamine (dihexadecanoyl, n-C16:0) → 2-Acyl-sn-glycero-3-phosphoethanolamine (n-C16:0) + H+ + Hexadecanoate (n-C16:0)  (periplasm)

85. Phospholipase A1 (phosphatidylethanolamine, n-C16:1) (periplasm)
   H2O + Phosphatidylethanolamine (dihexadec-9enoyl, n-C16:1) → 2-Acyl-sn-glycero-3-phosphoethanolamine (n-C16:1) + H+ + Hexadecenoate (n-C16:1)  (periplasm)

86. Phospholipase A1 (phosphatidylethanolamine, n-C18:0) (periplasm), EC 3.1.1.32
   H2O + Phosphatidylethanolamine (dioctadecanoyl, n-C18:0) → 2-Acyl-sn-glycero-3-phosphoethanolamine (n-C18:0) + H+ + Octadecanoate (n-C18:0)  (periplasm)

Subsystem: Glycerophospholipid metabolism